One subsystem of output_orthofinder_from_CFT073 (PaulineGHG/aucomana), a genome-scale metabolic model of an organism or community that the file does not name: 3 reactions and 14 genes.

1. Respiratory nitrate reductase 2
   nitrate + 2 a reduced [NapC protein] + 2 H+ => H2O + 2 an oxidized [NapC protein] + nitrite  (extracellular)
   Genes: (SF0997) or (SF1228) or (SF1229) or (SF2290) or (SF2286) or (SF1227) or (SF4131) or (SF1914) or (SF1230)

2. Ferredoxin-type protein napH
   an ubiquinol [cytosol] + 2 an oxidized [NapC protein] [extracellular] => a ubiquinone [cytosol] + 2 H+ [extracellular] + 2 a reduced [NapC protein] [extracellular]
   Genes: (SF2288) or (SF2289)

3. sn-glycerol 3-phosphate:ubiquinone oxidoreductase
   a ubiquinone + sn-glycerol 3-phosphate => an ubiquinol + glycerone phosphate  (cytosol)
   Genes: (SF2324) or (SF2323) or (SF3448)

Genes: SF0997, SF1228, SF1229, SF2290, SF2286, SF1227, SF4131, SF1914, SF1230, SF2288, SF2289, SF2324, SF2323, SF3448

Subsystem: nitrate reduction X (dissimilatory, periplasmic)